Path2Models BMID000000141483: Biotin metabolism
Organism: Streptococcus pyogenes serotype M12 (strain MGAS2096)
8 reactions and 5 genes.
The model assigns no subsystems; reactions are grouped by the KEGG pathway of their KEGG reaction, so a group may be only a fragment of its pathway. Arrows are two-way because the pipeline did not curate directions.

1. Biotinyl-5'-AMP:apo-[carboxylase] ligase (AMP-forming) (MNXR48741_i), EC 6.3.4.10, 6.3.4.11, 6.3.4.15, 6.3.4.9
   H(+) + AMP + Holo-[carboxylase] ⇌ biotinyl-5'-AMP + Apo-[carboxylase]  (intracellular)
   Genes: MGAS2096_Spy1172
   KEGG R05145

2. biotin:CoA ligase (AMP-forming) (MNXR934_i), EC 6.2.1.11, 6.3.4.10, 6.3.4.11, 6.3.4.15, 6.3.4.9
   H(+) + ATP + biotin ⇌ diphosphate(3-) + biotinyl-5'-AMP  (intracellular)
   Genes: MGAS2096_Spy1172
   KEGG R01074

3. 3-hydroxyglutaryl-[acp]-methyl-ester:NADP+ oxidoreductase (MNXR61368_i), EC 1.1.1.100
   H(+) + NADPH + 3-Ketoglutaryl-[acp] methyl ester ⇌ NADP(+) + 3-Hydroxyglutaryl-[acp] methyl ester  (intracellular)
   Genes: MGAS2096_Spy0378 or MGAS2096_Spy1518
   KEGG R10116

4. 3-hydroxyglutaryl-[acp]-methyl-ester hydro-lyase (MNXR61369_i), EC 4.2.1.59
   H2O + Enoylglutaryl-[acp] methyl ester ⇌ 3-Hydroxyglutaryl-[acp] methyl ester  (intracellular)
   Genes: MGAS2096_Spy1514
   KEGG R10117

5. 3-hydroxypimeloyl-[acp]-methyl-ester:NADP+ oxidoreductase (MNXR61372_i), EC 1.1.1.100
   H(+) + NADPH + 3-Ketopimeloyl-[acp] methyl ester ⇌ NADP(+) + 3-Hydroxypimeloyl-[acp] methyl ester  (intracellular)
   Genes: MGAS2096_Spy0378 or MGAS2096_Spy1518
   KEGG R10120

6. 3-hydroxypimeloyl-[acp]-methyl-ester hydro-lyase (MNXR61373_i), EC 4.2.1.59
   H2O + Enoylpimeloyl-[acp] methyl ester ⇌ 3-Hydroxypimeloyl-[acp] methyl ester  (intracellular)
   Genes: MGAS2096_Spy1514
   KEGG R10121

7. glutaryl-[acp]-methyl-ester:malonyl-[acyl-carrier protein] C-acyltransferase (decarboxylating) (MNXR61371_i), EC 2.3.1.179, 2.3.1.41
   CO(2) + holo-[acyl-carrier protein] + 3-Ketopimeloyl-[acp] methyl ester ⇌ carboxyacetyl-[acyl-carrier protein] + Glutaryl-[acp] methyl ester  (intracellular)
   Genes: MGAS2096_Spy1517
   KEGG R10119

8. malonyl-[acyl-carrier protein]-methyl-ester:malonyl-[acyl-carrier protein] C-acyltransferase (MNXR61367_i), EC 2.3.1.179, 2.3.1.41
   CO(2) + holo-[acyl-carrier protein] + 3-Ketoglutaryl-[acp] methyl ester ⇌ carboxyacetyl-[acyl-carrier protein] + Malonyl-[acp] methyl ester  (intracellular)
   Genes: MGAS2096_Spy1517
   KEGG R10115